A KEGG organism pathway
Organism: Helicobacter acinonychis (Prokaryotes > Bacteria > Campylobacterota > Helicobacter)
The steps and any description are KEGG's general ones. This genome's genes are matched to them by orthology.

## Reaction sequence 1
(1) Oxaloacetate + Acetyl-CoA => Citrate. Citrate + CoA <=> Acetyl-CoA + H2O + Oxaloacetate (R00351, EC 2.3.3.1). Catalysed by citrate synthase: gltA (Hac_0040).
(2) Citrate => Isocitrate. Citrate <=> cis-Aconitate + H2O (R01325, EC 4.2.1.3). Catalysed by aconitate hydratase 2 / 2-methylisocitrate dehydratase: acnB (Hac_0644). Then: Isocitrate <=> cis-Aconitate + H2O (R01900, EC 4.2.1.3). Catalysed by aconitate hydratase 2 / 2-methylisocitrate dehydratase: acnB. Alternatively: Citrate <=> Isocitrate (R01324, EC 4.2.1.3). Catalysed by aconitate hydratase 2 / 2-methylisocitrate dehydratase: acnB.
(3) Isocitrate => 2-Oxoglutarate. Isocitrate + NADP+ <=> Oxalosuccinate + NADPH + H+ (R01899, EC 1.1.1.42). Catalysed by isocitrate dehydrogenase: icdA (Hac_0041). Then: Oxalosuccinate <=> 2-Oxoglutarate + CO2 (R00268, EC 1.1.1.42). Catalysed by isocitrate dehydrogenase: icdA. Alternatively: Isocitrate + NADP+ <=> 2-Oxoglutarate + CO2 + NADPH + H+ (R00267, EC 1.1.1.42). Catalysed by isocitrate dehydrogenase: icdA.

## Reaction sequence 2 (genes listed for only part of it)
(1) Pyruvate => (S)-2-Acetolactate. Reaction R00226. No gene is listed for this step.
(2) (S)-2-Acetolactate <=> 3-Hydroxy-3-methyl-2-oxobutanoic acid (R05071, EC 1.1.1.86). Catalysed by ketol-acid reductoisomerase: ilvC (Hac_0990).
(3) 3-Hydroxy-3-methyl-2-oxobutanoic acid => (R)-2,3-Dihydroxy-3-methylbutanoate. (R)-2,3-Dihydroxy-3-methylbutanoate + NADP+ <=> 3-Hydroxy-3-methyl-2-oxobutanoic acid + NADPH + H+ (R04440, EC 1.1.1.86). Catalysed by ketol-acid reductoisomerase: ilvC.
Alternative to steps 2-3: (S)-2-Acetolactate => (R)-2,3-Dihydroxy-3-methylbutanoate. (R)-2,3-Dihydroxy-3-methylbutanoate + NADP+ <=> (S)-2-Acetolactate + NADPH + H+ (R04439, EC 1.1.1.86). Catalysed by ketol-acid reductoisomerase: ilvC.
(4) (R)-2,3-Dihydroxy-3-methylbutanoate => 3-Methyl-2-oxobutanoic acid. Reaction R04441. No gene is listed for this step.
(5) 3-Methyl-2-oxobutanoic acid <=> L-Valine. L-Valine + 2-Oxoglutarate <=> 3-Methyl-2-oxobutanoic acid + L-Glutamate (R01214, EC 2.6.1.42). Catalysed by branched-chain amino acid aminotransferase: ilvE (Hac_1717).
(6) New starting compound: 2-Oxobutanoate => (S)-2-Aceto-2-hydroxybutanoate. Reaction R08648. No gene is listed for this step.
(7) (S)-2-Aceto-2-hydroxybutanoate <=> (R)-3-Hydroxy-3-methyl-2-oxopentanoate (R05069, EC 1.1.1.86). Catalysed by ketol-acid reductoisomerase: ilvC.
(8) (R)-3-Hydroxy-3-methyl-2-oxopentanoate => (R)-2,3-Dihydroxy-3-methylpentanoate. (R)-2,3-Dihydroxy-3-methylpentanoate + NADP+ <=> (R)-3-Hydroxy-3-methyl-2-oxopentanoate + NADPH + H+ (R05068, EC 1.1.1.86). Catalysed by ketol-acid reductoisomerase: ilvC.
(9) (R)-2,3-Dihydroxy-3-methylpentanoate => (S)-3-Methyl-2-oxopentanoic acid. Reaction R05070. No gene is listed for this step.
(10) (S)-3-Methyl-2-oxopentanoic acid <=> L-Isoleucine. L-Isoleucine + 2-Oxoglutarate <=> (S)-3-Methyl-2-oxopentanoic acid + L-Glutamate (R02199, EC 2.6.1.42). Catalysed by branched-chain amino acid aminotransferase: ilvE.

## Further reactions
L-Aspartate => 4-Phospho-L-aspartate. ATP + L-Aspartate <=> ADP + 4-Phospho-L-aspartate (R00480, EC 2.7.2.4). Catalysed by aspartate kinase: lysC (Hac_1646).
4-Phospho-L-aspartate => L-Aspartate 4-semialdehyde. L-Aspartate 4-semialdehyde + Orthophosphate + NADP+ <=> 4-Phospho-L-aspartate + NADPH + H+ (R02291, EC 1.2.1.11). Catalysed by aspartate-semialdehyde dehydrogenase: asd (Hac_1565).
Links 2-Oxoglutarate + L-Phenylalanine and L-Glutamate + Phenylpyruvate. L-Phenylalanine + 2-Oxoglutarate <=> Phenylpyruvate + L-Glutamate (R00694, EC 2.6.1.1). Catalysed by aspartate aminotransferase: aspB (Hac_0856).
Links 2-Oxoglutarate + L-Tyrosine and L-Glutamate + 3-(4-Hydroxyphenyl)pyruvate. L-Tyrosine + 2-Oxoglutarate <=> 3-(4-Hydroxyphenyl)pyruvate + L-Glutamate (R00734, EC 2.6.1.1). Catalysed by aspartate aminotransferase: aspB.
2-Oxoglutarate => Succinyl-CoA. 2 Reduced ferredoxin + Succinyl-CoA + CO2 + 2 H+ <=> 2 Oxidized ferredoxin + 2-Oxoglutarate + CoA (R01197, EC 1.2.7.11, 1.2.7.3). Catalysed by 2-oxoglutarate/2-oxoacid ferredoxin oxidoreductase subunit alpha: oorA (Hac_1422); 2-oxoglutarate/2-oxoacid ferredoxin oxidoreductase subunit beta: oorB (Hac_1421); 2-oxoglutarate ferredoxin oxidoreductase subunit delta: oorD (Hac_1423); 2-oxoglutarate ferredoxin oxidoreductase subunit gamma: oorC (Hac_1420).
Pyruvate => Acetyl-CoA. 2 Reduced ferredoxin + Acetyl-CoA + CO2 + 2 H+ <=> 2 Oxidized ferredoxin + Pyruvate + CoA (R01196, EC 1.2.7.1, 1.2.7.11). Catalysed by pyruvate ferredoxin oxidoreductase alpha subunit: porA (Hac_0431); pyruvate ferredoxin oxidoreductase beta subunit: porB (Hac_0430); pyruvate ferredoxin oxidoreductase delta subunit: porD (Hac_0432); 2-oxoglutarate/2-oxoacid ferredoxin oxidoreductase subunit alpha: oorA; 2-oxoglutarate/2-oxoacid ferredoxin oxidoreductase subunit beta: oorB.
Pyruvate => Acetyl-CoA. Pyruvate + CoA + Oxidized flavodoxin <=> Acetyl-CoA + CO2 + Reduced flavodoxin (R10866, EC 1.2.8.1). Catalysed by pyruvate synthase (flavodoxin) subunit B: porB; pyruvate synthase (flavodoxin) subunit C: porG (Hac_0433); pyruvate synthase (flavodoxin) subunit D: porD.
2-Oxobutanoate => Propanoyl-CoA. 2 Oxidized ferredoxin + 2-Oxobutanoate + CoA <=> 2 Reduced ferredoxin + Propanoyl-CoA + CO2 + 2 H+ (R01199, EC 1.2.7.1). Catalysed by pyruvate ferredoxin oxidoreductase alpha subunit: porA; pyruvate ferredoxin oxidoreductase beta subunit: porB; pyruvate ferredoxin oxidoreductase delta subunit: porD.
2-Oxobutanoate <=> (S)-2-Aminobutanoate. (S)-2-Aminobutanoate + 2-Oxoglutarate <=> 2-Oxobutanoate + L-Glutamate (R10991, EC 2.6.1.42). Catalysed by branched-chain amino acid aminotransferase: ilvE.
Oxaloacetate <=> L-Aspartate. L-Aspartate + 2-Oxoglutarate <=> Oxaloacetate + L-Glutamate (R00355, EC 2.6.1.1). Catalysed by aspartate aminotransferase: aspB.
4-Methyl-2-oxopentanoate <=> L-Leucine. L-Leucine + 2-Oxoglutarate <=> 4-Methyl-2-oxopentanoate + L-Glutamate (R01090, EC 2.6.1.42). Catalysed by branched-chain amino acid aminotransferase: ilvE.
Links 2-Oxo-5-methylthiopentanoic acid and Homomethionine. 2-Oxo-5-methylthiopentanoic acid + L-Amino acid <=> Homomethionine + 2-Oxo acid (R08622, EC 2.6.1.-). Catalysed by branched-chain amino acid aminotransferase: ilvE.
Links 2-Oxo-6-methylthiohexanoic acid and Dihomomethionine. 2-Oxo-6-methylthiohexanoic acid + L-Amino acid <=> Dihomomethionine + 2-Oxo acid (R08626, EC 2.6.1.-). Catalysed by branched-chain amino acid aminotransferase: ilvE.

This pathway is 2-Oxocarboxylic acid metabolism - Helicobacter acinonychis.
KEGG pathway hac01210
Class: Pathway map

## Modules complete in this genome
Citrate cycle, first carbon oxidation, oxaloacetate => 2-oxoglutarate (M00010)
